One subsystem of iPfu, Genome-scale metabolic model of Pyrococcus furiosus Strain DSM 3638 (zhanglab/GEM-iPfu), a genome-scale metabolic model of an organism or community that the file does not name: 6 reactions and 6 genes.

1. GTP:alpha-D-mannose-1-phosphate guanylyltransferase, EC 2.7.7.13
   GTP + D-Mannose 1-phosphate => Diphosphate + GDP-D-mannose  (cytosol)
   Genes: PF0589
   Evidence: PMID 26290359
   Note: "An identified enzyme has been reported in Pyrococcus horikoshii , with the bifunctional function of phosphomannose isomerase (PMI) and sugar-1-phosphate nucleotidylyltransferase (Sugar-1-P NTase) activities. The reaction of PMI make conversion between M6P and FbP, and capable of catalyzing Man-6-P and none of other sugar-6-phosphate molecules. The Sugar-1P NTase exhibit the activity of Man-1-P GTase (the substrate is Man-1-P and cofactor is GTP); while it also can catalyze glucose-1-phosphate (Glc-1-P) and glucosamine-1-phosphate (GlcN-1-P) in addition to Man-1-P, and using GTP or dGTP. The r

2. UDP-D-glucuronate carboxy-lyase (UDP-D-xylose-forming), EC 4.1.1.35
   UDP-D-glucuronate <=> CO2 + UDP-D-xylose  (cytosol)
   Genes: PF1357

3. D-mannose-6-phosphate aldose-ketose-isomerase, Phosphomannose isomerase (PMI), EC 5.3.1.8
   D-Mannose 6-phosphate <=> D-Fructose 6-phosphate (F6P)  (cytosol)
   Genes: PF0589
   Evidence: PMID 26290359
   Note: "An identified enzyme has been reported in Pyrococcus horikoshii, with the bifunctional function of phosphomannose isomerase (PMI) and sugar-1-phosphate nucleotidylyltransferase (Sugar-1-P NTase) activities. The reaction of PMI make conversion between M6P and FbP, and capable of catalyzing Man-6-P and none of other sugar-6-phosphate molecules. The Sugar-1P NTase exhibit the activity of Man-1-P GTase (the substrate is Man-1-P and cofactor is GTP); while it also can catalyze glucose-1-phosphate (Glc-1-P) and glucosamine-1-phosphate (GlcN-1-P) in addition to Man-1-P, and using GTP or dGTP. The re

4. D-Glucosamine 1-phosphate 1,6-phosphomutase, EC 5.4.2.10
   D-Glucosamine 1-phosphate <=> D-Glucosamine 6-phosphate  (cytosol)
   Genes: PF0861 or PF0588

5. Acetyl-CoA:D-glucosamine-1-phosphate N-acetyltransferase, EC 2.3.1.157
   Acetyl-CoA (AcCoA) + D-Glucosamine 1-phosphate <=> Coenzyme A (CoA) + N-Acetyl-D-glucosamine 1-phosphate  (cytosol)
   Genes: PF0235

6. GDP-4-amino-4,6-dideoxy-alpha-D-mannose:2-oxoglutarate aminotransferase, EC 2.6.1.102
   2-Oxoglutarate (Akg) + GDP-4-amino-4,6-dideoxy-alpha-D-mannose <=> L-Glutamic acid (Glu-L) + GDP-4-dehydro-6-deoxy-D-mannose  (cytosol)
   Genes: PF0767

Genes: PF0589, PF1357, PF0861, PF0588, PF0235, PF0767

Subsystem: "Amino sugar and nucleotide sugar metabolism"